One subsystem of tarmod (hongzhonglu/AlphaGEM), a genome-scale metabolic model of Saccharomyces cerevisiae S288C: 11 reactions and 9 genes.

1. 4-hydroxy-L-threonine synthase, EC 4.2.3.1
   4-(phosphonooxy)-L-threonine + H2O -> 4-hydroxy-L-threonine + phosphate  (cytosol)
   Genes: A0A1D8PNG9
   Evidence: PMID 8082795

2. pyridoxine oxidase, EC 1.4.3.5
   oxygen + pyridoxine -> hydrogen peroxide + pyridoxal  (cytosol)
   Genes: A0A1D8PSU2

3. pyridoxal oxidase, EC 1.4.3.5
   ammonium + 2 H2O + 0.5 oxygen + pyridoxal -> 2 hydrogen peroxide + pyridoxamine  (cytosol)
   Genes: A0A1D8PSU2

4. pyridoxamine kinase
   ATP + pyridoxamine -> ADP + H+ + pyridoxamine 5'-phosphate  (cytosol)
   Genes: A0A1D8PPQ5

5. pyridoxamine 5'-phosphate oxidase, EC 1.4.3.5
   H2O + oxygen + pyridoxamine 5'-phosphate -> ammonium + hydrogen peroxide + pyridoxal 5'-phosphate  (cytosol)
   Genes: A0A1D8PSU2

6. D-ribose 5-phosphate,D-glyceraldehyde 3-phosphate pyridoxal 5-phosphate-lyase (glutamine-hydrolyzing), EC 4.3.3.6, 3.5.1.2
   glyceraldehyde 3-phosphate + L-glutamine + aldehydo-D-ribose 5-phosphate <-> H+ + 3 H2O + L-glutamate + phosphate + pyridoxal 5'-phosphate  (cytosol)
   Genes: A0A1D8PCS7
   Note: added after new annotation (PR #142) | MetaNetX ID curated (PR #220)

7. pyridoxamine phosphatase
   H2O + pyridoxamine 5'-phosphate -> phosphate + pyridoxamine  (cytosol)

8. pyridoxal kinase
   ATP + pyridoxal -> ADP + H+ + pyridoxal 5'-phosphate  (cytosol)
   Genes: A0A1D8PPQ5

9. Pyridoxine:NADP+ 4-oxidoreductase, EC 1.1.1.65
   NADP(+) + pyridoxine <-> H+ + NADPH + pyridoxal  (cytosol)
   Genes: A0A1D8PD74 or A0A1D8PD78 or Q59QH2 or A0A1D8PTW9
   Note: added after new annotation (PR #142)

10. pyridoxine kinase, EC 2.7.1.35
   ATP + pyridoxine -> ADP + H+ + pyridoxine 5'-phosphate  (cytosol)
   Genes: Q59MC6

11. pyridoxine 5'-phosphate oxidase, EC 1.4.3.5
   oxygen + pyridoxine 5'-phosphate -> hydrogen peroxide + pyridoxal 5'-phosphate  (cytosol)
   Genes: A0A1D8PSU2
   Note: rxnDirection curated (PR #227)

Genes: A0A1D8PNG9, A0A1D8PSU2, A0A1D8PPQ5, Q59MC6, A0A1D8PCS7, A0A1D8PD74, A0A1D8PD78, Q59QH2, A0A1D8PTW9

Subsystem: Vitamin b6 metabolism